A KEGG organism pathway
Organism: Variovorax boronicumulans (Prokaryotes > Bacteria > Betaproteobacteria > Variovorax)
Projected from a reference pathway through KEGG orthologs, so not all of it need apply to this organism.

Reaction sequence 1 (genes listed for only part of it)
1. Sulfate => Adenylyl sulfate. ATP + Sulfate <=> Diphosphate + Adenylyl sulfate (R00529, EC 2.7.7.4). Catalysed by sulfate adenylyltransferase subunit 1: CKY39_18835; sulfate adenylyltransferase subunit 2: CKY39_18830.
2. Adenylyl sulfate => 3'-Phosphoadenylyl sulfate. Reaction R00509. No gene is listed for this step.
3. 3'-Phosphoadenylyl sulfate => Sulfite. Thioredoxin + 3'-Phosphoadenylyl sulfate <=> Thioredoxin disulfide + Sulfite + Adenosine 3',5'-bisphosphate (R02021, EC 1.8.4.8). Catalysed by phosphoadenosine phosphosulfate reductase: CKY39_18825.
4. Sulfite => Hydrogen sulfide. Hydrogen sulfide + 3 NADP+ + 3 H2O <=> Sulfite + 3 NADPH + 3 H+ (R00858, EC 1.8.1.2). Catalysed by sulfite reductase (NADPH) flavoprotein alpha-component: CKY39_12545, CKY39_23700; sulfite reductase (NADPH) hemoprotein beta-component: CKY39_18815.

Further reactions
  Thiosulfate => Sulfate. Thiosulfate + 5 H2O + 8 Ferricytochrome c <=> 2 Sulfate + 8 Ferrocytochrome c + 10 H+ (R10151). Catalysed by L-cysteine S-thiosulfotransferase: soxA (CKY39_30925); L-cysteine S-thiosulfotransferase: soxX (CKY39_30920); S-sulfosulfanyl-L-cysteine sulfohydrolase: soxB (CKY39_30915); sulfane dehydrogenase subunit SoxC: soxC (CKY39_30945); sulfur-oxidizing protein SoxY: soxY (CKY39_30935); sulfur-oxidizing protein SoxZ: soxZ (CKY39_30930); S-disulfanyl-L-cysteine oxidoreductase SoxD: CKY39_30940.
  Hydrogen sulfide => L-Cysteine. O-Acetyl-L-serine + Hydrogen sulfide <=> L-Cysteine + Acetate (R00897, EC 2.5.1.47). Catalysed by cysteine synthase: cysK (CKY39_04305), CKY39_22620.

The pathway described above: Sulfur cycle - Variovorax boronicumulans
KEGG pathway vbo01320
Class: Pathway map

Modules complete in this genome
  Cysteine biosynthesis, serine => cysteine (M00021)
  Sulfur oxidation, SOX system, thiosulfate => sulfate (M00595)
